diacylglycerol synthesis, chloroplast in an organism or community that the file does not name
Subsystem of Model Exported from COBRA Toolbox (emilpaulitz/PCM), a genome-scale metabolic model of an organism or community that the file does not name. It holds 5 reactions and 1 gene.

1. phosphatic acid phosphatase, EC 3.1.3.4
   H2O, water [chloroplast] + [GP1001] PA(16:0/16:0) [chloroplastMembrane] + 0.0206827 prot_G01330 [chloroplast] -> Orthophosphate [chloroplast] + [GL0201] DG(16:0/16:0) [chloroplastMembrane]
   Genes: ATCol_0_5G63370

2. phosphatic acid phosphatase, EC 3.1.3.4
   H2O, water [chloroplast] + [GP1001] PA(18:1(9Z)/16:0), prokaryotic [chloroplastMembrane] + 0.0206827 prot_G01330 [chloroplast] -> Orthophosphate [chloroplast] + [GL0201] DG(18:1(9Z)/16:0), prokaryotic [chloroplastMembrane]
   Genes: ATCol_0_5G63370

3. phosphatic acid phosphatase, EC 3.1.3.4
   H2O, water [chloroplast] + [GP1001] PA(16:0/18:2(9Z,12Z)), eukaryotic [chloroplastMembrane] + 0.0206827 prot_G01330 [chloroplast] -> Orthophosphate [chloroplast] + [GL0201] DG(16:0/18:2(9Z,12Z)), eukaryotic [chloroplastMembrane]
   Genes: ATCol_0_5G63370

4. phosphatic acid phosphatase, EC 3.1.3.4
   H2O, water [chloroplast] + [GP1001] PA(18:2(9Z,12Z)/18:2(9Z,12Z)) [chloroplastMembrane] + 0.0206827 prot_G01330 [chloroplast] -> Orthophosphate [chloroplast] + [GL0201] DG(18:2(9Z,12Z)/18:2(9Z,12Z)) [chloroplastMembrane]
   Genes: ATCol_0_5G63370

5. phosphatic acid phosphatase, EC 3.1.3.4
   H2O, water [chloroplast] + [GP1001] PA(18:1(9Z)_18:2(9Z,12Z)) [chloroplastMembrane] + 0.0206827 prot_G01330 [chloroplast] -> Orthophosphate [chloroplast] + [GL0201] DG(18:1(9Z)_18:2(9Z,12Z)) [chloroplastMembrane]
   Genes: ATCol_0_5G63370